Leptolyngbya_sp.O-77 (paromita98/RECONSTRUCTION-OF-GENOME-SCALE-METABOLIC-MODEL): pyrimidine deoxyribonucleotides de novo biosynthesis IV
Organism: an organism or community that the file does not name
15 reactions and 23 genes.

1. ATP phosphohydrolase (protein-secreting), EC 7.1.2.2, 3.6.3.14
   H2O + ATP => Phosphate + H+ + ADP  (cytosol)
   Genes: (NZ_AP017367_1_5063476_5064858 and NZ_AP017367_1_907100_905592) or NZ_AP017367_1_1073105_1074094 or NZ_AP017367_1_1174299_1172830 or NZ_AP017367_1_1178841_1177345 or NZ_AP017367_1_1433196_1434686 or NZ_AP017367_1_1981492_1980431 or NZ_AP017367_1_2664448_2663288 or NZ_AP017367_1_2680396_2678909 or NZ_AP017367_1_3693095_3691974 or NZ_AP017367_1_3827030_3827737 or NZ_AP017367_1_3910563_3909442 or NZ_AP017367_1_3961267_3962331 or NZ_AP017367_1_4199965_4201479 or NZ_AP017367_1_4258510_4260165 or NZ_AP017367_1_4312678_4314432 or NZ_AP017367_1_4702316_4701537 or NZ_AP017367_1_4787040_4785319 or NZ_AP017367_1_570918_569443 or NZ_AP017367_1_734345_735595 or NZ_AP017367_1_80638_82239
   KEGG R00086; MetaNetX MNXR96131

2. ATP:2'-deoxy-5-hydroxymethylcytidine-5'-diphosphate phosphotransferase, EC 2.7.4.6
   ATP + 2'-Deoxy-5-hydroxymethylcytidine-5'-diphosphate <=> ADP + 2'-Deoxy-5-hydroxymethylcytidine-5'-triphosphate  (cytosol)
   Genes: NZ_AP017367_1_3969967_3969521
   KEGG R00139; MetaNetX MNXR106405

3. ATP:UDP phosphotransferase, EC 2.7.4.6
   ATP + UDP <=> ADP + UTP  (cytosol)
   Genes: NZ_AP017367_1_3969967_3969521
   KEGG R00156; MetaNetX MNXR101935

4. ATP:GDP phosphotransferase, EC 2.7.4.6
   ATP + GDP <=> ADP + GTP  (cytosol)
   Genes: NZ_AP017367_1_3969967_3969521
   KEGG R00330; MetaNetX MNXR96119

5. ATP:nucleoside-diphosphate phosphotransferase, EC 2.7.4.6
   ATP + NDP <=> ADP + NTP  (cytosol)
   Genes: NZ_AP017367_1_3969967_3969521
   KEGG R00331; MetaNetX MNXR106478

6. ATP:CDP phosphotransferase, EC 2.7.4.6
   ATP + CDP <=> ADP + CTP  (cytosol)
   Genes: NZ_AP017367_1_3969967_3969521
   KEGG R00570; MetaNetX MNXR101936

7. ATP:IDP phosphotransferase, EC 2.7.4.6
   ATP + IDP <=> ADP + ITP  (cytosol)
   Genes: NZ_AP017367_1_3969967_3969521
   KEGG R00722; MetaNetX MNXR101941

8. ATP:dADP phosphotransferase, EC 2.7.4.6
   ATP + dADP <=> ADP + dATP  (cytosol)
   Genes: NZ_AP017367_1_3969967_3969521
   KEGG R01137; MetaNetX MNXR101940

9. ATP:dGDP phosphotransferase, EC 2.7.4.6
   ATP + dGDP <=> ADP + dGTP  (cytosol)
   Genes: NZ_AP017367_1_3969967_3969521
   KEGG R01857; MetaNetX MNXR96118

10. ATP:dTMP phosphotransferase, EC 2.7.4.12, 2.7.4.13, 2.7.4.9
   H+ + ATP + dTMP <=> ADP + dTDP  (cytosol)
   Genes: NZ_AP017367_1_853229_852627
   KEGG R02094; MetaNetX MNXR97804

11. ATP:dTDP phosphotransferase, EC 2.7.4.6
   ATP + dTDP <=> ADP + TTP  (cytosol)
   Genes: NZ_AP017367_1_3969967_3969521
   KEGG R02093; MetaNetX MNXR101937

12. ATP:dUMP phosphotransferase, EC 2.7.4.12, 2.7.4.13, 2.7.4.9
   H+ + ATP + dUMP <=> ADP + dUDP  (cytosol)
   Genes: NZ_AP017367_1_853229_852627
   KEGG R02098; MetaNetX MNXR105160

13. ATP:dUDP phosphotransferase, EC 2.7.4.6
   ATP + dUDP <=> ADP + dUTP  (cytosol)
   Genes: NZ_AP017367_1_3969967_3969521
   KEGG R02331; MetaNetX MNXR101938

14. ATP:dCDP phosphotransferase, EC 2.7.4.6
   ATP + dCDP <=> ADP + dCTP  (cytosol)
   Genes: NZ_AP017367_1_3969967_3969521
   KEGG R02326; MetaNetX MNXR101939

15. ATP:dIDP phosphotransferase, EC 2.7.4.6
   ATP + dIDP <=> ADP + dITP  (cytosol)
   Genes: NZ_AP017367_1_3969967_3969521
   KEGG R03530; MetaNetX MNXR101934

Genes: NZ_AP017367_1_5063476_5064858, NZ_AP017367_1_907100_905592, NZ_AP017367_1_1073105_1074094, NZ_AP017367_1_1174299_1172830, NZ_AP017367_1_1178841_1177345, NZ_AP017367_1_1433196_1434686, NZ_AP017367_1_1981492_1980431, NZ_AP017367_1_2664448_2663288, NZ_AP017367_1_2680396_2678909, NZ_AP017367_1_3693095_3691974, NZ_AP017367_1_3827030_3827737, NZ_AP017367_1_3910563_3909442, NZ_AP017367_1_3961267_3962331, NZ_AP017367_1_4199965_4201479, NZ_AP017367_1_4258510_4260165, NZ_AP017367_1_4312678_4314432, NZ_AP017367_1_4702316_4701537, NZ_AP017367_1_4787040_4785319, NZ_AP017367_1_570918_569443, NZ_AP017367_1_734345_735595, NZ_AP017367_1_80638_82239, NZ_AP017367_1_3969967_3969521, NZ_AP017367_1_853229_852627